Lactobacillus johnsonii NCC 533 (Tjmoutinho/Lactobacillus): Retinol metabolism
Organism: Lactobacillus johnsonii NCC 533
4 reactions and 3 genes.
The model file names no subsystems; reactions are grouped by the subsystem or pathway that their identifiers have in BiGG, VMH, KEGG or MetaCyc, so a group may be only a fragment of its pathway.

reaction | equation | compartment | EC | gene rule | PMID
rxn01701_c: Palmitoyl-CoA:retinol O-acyltransferase | Palmitoyl-CoA + Retinol <=> CoA + Retinol palmitate | cytosol | 2.3.1.76 | 257314_._6_._peg_._741 | -
rxn06160_c: Acyl-CoA:retinol O-acyltransferase | Retinol + Acyl-CoA <=> CoA + H+ + Retinyl ester | cytosol | 2.3.1.76 | 257314_._6_._peg_._741 | -
rxn01530_c: Retinol:NAD+ oxidoreductase | NAD + Retinol <=> NADH + H+ + Retinal | cytosol | 1.1.1.1, 1.1.1.105 | 257314_._6_._peg_._1591 or 257314_._6_._peg_._984 | -
rxn11892_c: Palmitoyl-CoA:retinol O-acyltransferase | Palmitoyl-CoA + 11-cis-Retinol <=> CoA + 11-cis-Retinyl palmitate | cytosol | 2.3.1.76 | 257314_._6_._peg_._741 | -

Genes: 257314_._6_._peg_._741, 257314_._6_._peg_._1591, 257314_._6_._peg_._984